sma_target_model_sco_complete (kaist-sbml/gem): Glycine and Serine Metabolism
Organism: an organism or community that the file does not name
8 reactions and 16 genes.

1. glycerate kinase, EC 2.7.1.165, 2.7.1.31
   ATP + (R)-Glycerate → H+ + ADP + D-Glycerate 2-phosphate  (cytoplasm)
   Genes: SAP1_RS10140

2. phosphoglycerate dehydrogenase, EC 1.1.1.95
   3-Phospho-D-glycerate + NAD+ → 3-Phosphohydroxypyruvate + H+ + NADH  (cytoplasm)
   Genes: SAP1_RS14265 or SAP1_RS38520

3. phosphoserine transaminase, EC 2.6.1.52
   L-Glutamate + 3-Phosphohydroxypyruvate → 2-Oxoglutarate + O-Phospho-L-serine  (cytoplasm)
   Genes: SAP1_RS20125

4. phosphoserine phosphatase (L-serine), EC 3.1.3.3
   O-Phospho-L-serine + H2O → L-Serine + Phosphate  (cytoplasm)
   Genes: SAP1_RS33345

5. glycine hydroxymethyltransferase
   L-Serine + 5,6,7,8-Tetrahydrofolate → 5,10-Methylenetetrahydrofolate + H2O + Glycine  (cytoplasm)
   Genes: SAP1_RS14495 or SAP1_RS17750 or SAP1_RS15155 or SAP1_RS14495 or SAP1_RS17750 or SAP1_RS15155

6. glycine C-acetyltransferase, EC 2.3.1.29, 2.3.1.37
   Glycine + Acetyl-CoA ⇌ L-2-Amino-3-oxobutanoate + CoA  (cytoplasm)
   Genes: SAP1_RS08655 or SAP1_RS00965 or SAP1_RS36535

7. L-serine deaminase, EC 4.3.1.15, 4.3.1.17, 4.3.1.19
   L-Serine → Ammonium + Pyruvate  (cytoplasm)
   Genes: SAP1_RS17150 or SAP1_RS14500

8. L-threonine dehydrogenase, EC 1.1.1.103
   L-Threonine + NAD+ → H+ + L-2-Amino-3-oxobutanoate + NADH  (cytoplasm)
   Genes: SAP1_RS32770 or SAP1_RS08660 or SAP1_RS34135